Glycerophospholipid metabolism in Lactobacillus rhamnosus LMS2-1
Subsystem of AGORA 1.03 Lactobacillus rhamnosus LMS2-1, a genome-scale metabolic model of Lactobacillus rhamnosus LMS2-1. It holds 101 reactions and 18 genes.

reaction | equation | compartment | EC | gene rule | PMID
AIHPDCOATA: 14-methyl-hexa-decanoyl-ACP[acyl-carrier-protein] transferase | 14-methyl-hexa-decanoyl-ACP + CoA <-> acyl carrier protein + fa12coa,Anteiso-C17:0 CoA Anteisoheptadecanoyl-CoA | cytosol | - | 525361.3.peg.2336 | -
2MBCOATA: 2-methylbutanoyl-CoA[acyl-carrier-protein] transferase | 2-methylbutanoyl-CoA(4-) + acyl carrier protein <-> 2-methylbutanoyl-ACP,2-methylbutyryl-ACP + CoA | cytosol | - | 525361.3.peg.2336 | -
AIPDCOATA: 12-methyl-tetra-decanoyl-ACP[acyl-carrier-protein] transferase | 12-methyl-tetra-decanoyl-ACP + CoA <-> acyl carrier protein + fa4coa,Anteiso-C15:0 CoA Anteisopentadecanoyl-CoA | cytosol | - | 525361.3.peg.2336 | -
IBCOATA: 2-methylpropionyl-CoA[acyl-carrier-protein] transferase | acyl carrier protein + isobutyryl-CoA(4-) <-> 2-methylpropionyl-ACP,isobutyryl-ACP + CoA | cytosol | - | 525361.3.peg.2336 | -
IHDCOATA: 14-methyl-pentadecanoyl-ACP[acyl-carrier-protein] transferase | 14-methyl-pentadecanoyl-ACP + CoA <-> acyl carrier protein + fa6coa,Iso-C16:0 CoA Isohexadecanoyl-CoA | cytosol | - | 525361.3.peg.2336 | -
IHPDCOATA: 15-methyl-hexa-decanoyl-ACP[acyl-carrier-protein] transferase | 15-methyl-hexa-decanoyl-ACP + CoA <-> acyl carrier protein + fa11coa, Iso-C17:0 CoA Isoheptadecanoyl-CoA | cytosol | - | 525361.3.peg.2336 | -
IPDCOATA: 13-methyl-tetra-decanoyl-ACP[acyl-carrier-protein] transferase | 13-methyl-tetra-decanoyl-ACP + CoA <-> acyl carrier protein + fa3coa,Iso-C15:0 CoA Isopentadecanoyl-CoA | cytosol | - | 525361.3.peg.2336 | -
ITDCOATA: 12-methyl-tridecanoyl-ACP[acyl-carrier-protein] transferase | 12-methyl-tridecanoyl-ACP + CoA <-> acyl carrier protein + fa1coa,Iso-C14:0 CoA Isotetradecanoyl-CoA | cytosol | - | 525361.3.peg.2336 | -
IVCOATA: 3-methylbutanoyl-CoA[acyl-carrier-protein] transferase | acyl carrier protein + Isovaleryl-CoA <-> 3-methylbutanoyl-ACP,isovaleryl-ACP + CoA | cytosol | - | 525361.3.peg.2336 | -
PMTCOATA: hexadecanoyl-ACP[acyl-carrier-protein] transferase | CoA + Palmitoyl-ACP (n-C16:0ACP) <-> acyl carrier protein + Palmitoyl-CoA (n-C16:0CoA) | cytosol | - | 525361.3.peg.2336 | -
STCOATA: stearyl-ACP[acyl-carrier-protein] transferase | CoA + Octadecanoyl-ACP (n-C18:0ACP) <-> acyl carrier protein + Stearoyl-CoA (n-C18:0CoA) | cytosol | - | 525361.3.peg.2336 | -
TDCOATA: tetradecanoyl-ACP[acyl-carrier-protein] transferase | CoA + Myristoyl-ACP (n-C14:0ACP) <-> acyl carrier protein + Tetradecanoyl-CoA (n-C14:0CoA) | cytosol | - | 525361.3.peg.2336 | -
ACOAAGPAT140: myristoyl-1-acylglycerol-3-phosphate O-acyltransferase | 1-tetradecanoyl-sn-glycerol 3-phosphate + Tetradecanoyl-CoA (n-C14:0CoA) -> CoA + 1,2-ditetradecanoyl-sn-glycerol 3-phosphate | cytosol | - | 525361.3.peg.572 | -
DASYN140: CDP-diacylglycerol synthetase (n-C14:0) | CTP + H+ + 1,2-ditetradecanoyl-sn-glycerol 3-phosphate -> CDP-1,2-ditetradecanoylglycerol + Diphosphate | cytosol | 2.7.7.41 | 525361.3.peg.564 | -
PGSA140: Phosphatidylglycerol synthase (n-C14:0) | CDP-1,2-ditetradecanoylglycerol + Glycerol 3-phosphate -> CMP + H+ + Phosphatidylglycerophosphate (ditetradecanoyl, n-C14:0) | cytosol | - | 525361.3.peg.846 | -
ACOAAGPAT180: stearoyl-1-acylglycerol-3-phosphate O-acyltransferase | 1-octadecanoyl-sn-glycerol 3-phosphate + Stearoyl-CoA (n-C18:0CoA) -> CoA + 1,2-dioctadecanoyl-sn-glycerol 3-phosphate | cytosol | - | 525361.3.peg.572 | -
DASYN180: CDP-diacylglycerol synthetase (n-C18:0) | CTP + H+ + 1,2-dioctadecanoyl-sn-glycerol 3-phosphate -> CDP-1,2-dioctadecanoylglycerol + Diphosphate | cytosol | 2.7.7.41 | 525361.3.peg.564 | -
PGSA180: Phosphatidylglycerol synthase (n-C18:0) | CDP-1,2-dioctadecanoylglycerol + Glycerol 3-phosphate -> CMP + H+ + Phosphatidylglycerophosphate (dioctadecanoyl, n-C18:0) | cytosol | 2.7.8.5 | 525361.3.peg.846 | -
ACOAAGPAT160: palmitoyl-1-acylglycerol-3-phosphate O-acyltransferase | 1-hexadecanoyl-sn-glycerol 3-phosphate + Palmitoyl-CoA (n-C16:0CoA) -> CoA + 1,2-dihexadecanoyl-sn-glycerol 3-phosphate | cytosol | - | 525361.3.peg.572 | -
DASYN160: CDP-diacylglycerol synthetase (n-C16:0) | CTP + H+ + 1,2-dihexadecanoyl-sn-glycerol 3-phosphate -> CDP-1,2-dihexadecanoylglycerol + Diphosphate | cytosol | 2.7.7.41 | 525361.3.peg.564 | -
PGSA160: Phosphatidylglycerol synthase (n-C16:0) | CDP-1,2-dihexadecanoylglycerol + Glycerol 3-phosphate -> CMP + H+ + Phosphatidylglycerophosphate (dihexadecanoyl, n-C16:0) | cytosol | 2.7.8.5 | 525361.3.peg.846 | -
ACOAAGPATI14: isotetradecanoyl-1-acylglycerol-3-phosphate O-acyltransferase | 1-isotetradecanoyl-sn-glycerol 3-phosphate (12-methyl-tridecanoyl, iso-C14) + fa1coa,Iso-C14:0 CoA Isotetradecanoyl-CoA -> CoA + H+ + 1,2-diisotetradecanoyl-sn-glycerol 3-phosphate (12-methyl-tridecanoyl, iso-C14) | cytosol | - | 525361.3.peg.572 | -
DASYNI14: isotetradecanoyl-phosphatidate cytidylyltransferase | CTP + H+ + 1,2-diisotetradecanoyl-sn-glycerol 3-phosphate (12-methyl-tridecanoyl, iso-C14) -> CDP-1,2-diisotetradecanoylglycerol (12-methyl-tridecanoyl, iso-C14) + Diphosphate | cytosol | - | 525361.3.peg.564 | -
PGSAI14: isotetradecanoyl-CDPdiacylglycerolsn-glycerol-3-phosphate 3-phosphatidyltransferase | CDP-1,2-diisotetradecanoylglycerol (12-methyl-tridecanoyl, iso-C14) + Glycerol 3-phosphate -> CMP + H+ + Phosphatidylglycerophosphate (12-methyltridecanoyl, iso-C14) | cytosol | - | 525361.3.peg.846 | -
G3PATI14: isotetradecanoyl-glycerol-3-phosphate O-acyltransferase | Glycerol 3-phosphate + H+ + fa1coa,Iso-C14:0 CoA Isotetradecanoyl-CoA -> 1-isotetradecanoyl-sn-glycerol 3-phosphate (12-methyl-tridecanoyl, iso-C14) + CoA | cytosol | - | 525361.3.peg.369 and 525361.3.peg.599 | -
ACOAAGPATI15: isopentadecanoyl-1-acylglycerol-3-phosphate O-acyltransferase | 1-isopentadecanoyl-sn-glycerol 3-phosphate (13-methyl-tetradecanoyl, iso-C15) + fa3coa,Iso-C15:0 CoA Isopentadecanoyl-CoA -> CoA + H+ + 1,2-diisopentadecanoyl-sn-glycerol 3-phosphate (13-methyl-tetradecanoyl, iso-C15) | cytosol | - | 525361.3.peg.572 | -
DASYNI15: isopentadecanoyl-phosphatidate cytidylyltransferase | CTP + H+ + 1,2-diisopentadecanoyl-sn-glycerol 3-phosphate (13-methyl-tetradecanoyl, iso-C15) -> CDP-1,2-diisopentadecanoylglycerol (13-methyl-tetradecanoyl, iso-C15) + Diphosphate | cytosol | - | 525361.3.peg.564 | -
PGSAI15: isopentadecanoyl-CDPdiacylglycerolsn-glycerol-3-phosphate 3-phosphatidyltransferase | CDP-1,2-diisopentadecanoylglycerol (13-methyl-tetradecanoyl, iso-C15) + Glycerol 3-phosphate -> CMP + H+ + Phosphatidylglycerophosphate (13-methyltetradecanoyl, iso-C15) | cytosol | - | 525361.3.peg.846 | -
G3PATI15: isopentadecanoyl-glycerol-3-phosphate O-acyltransferase | Glycerol 3-phosphate + H+ + fa3coa,Iso-C15:0 CoA Isopentadecanoyl-CoA -> 1-isopentadecanoyl-sn-glycerol 3-phosphate (13-methyl-tetradecanoyl, iso-C15) + CoA | cytosol | - | 525361.3.peg.369 and 525361.3.peg.599 | -
ACOAAGPATI17: isoheptadecanoyl-1-acylglycerol-3-phosphate O-acyltransferase | 1-isoheptadecanoyl-sn-glycerol 3-phosphate (15-methyl-hexadecanoyl, iso-C17) + fa11coa, Iso-C17:0 CoA Isoheptadecanoyl-CoA -> CoA + 1,2-diisoheptadecanoyl-sn-glycerol 3-phosphate (15-methyl-hexadecanoyl, iso-C17) | cytosol | - | 525361.3.peg.572 | -
DASYNI17: isoheptadecanoyl-phosphatidate cytidylyltransferase | CTP + H+ + 1,2-diisoheptadecanoyl-sn-glycerol 3-phosphate (15-methyl-hexadecanoyl, iso-C17) -> CDP-1,2-diisoheptadecanoylglycerol (15-methyl-hexadecanoyl, iso-C17) + Diphosphate | cytosol | - | 525361.3.peg.564 | -
PGSAI17: isoheptadecanoyl-CDPdiacylglycerolsn-glycerol-3-phosphate 3-phosphatidyltransferase | CDP-1,2-diisoheptadecanoylglycerol (15-methyl-hexadecanoyl, iso-C17) + Glycerol 3-phosphate -> CMP + H+ + Phosphatidylglycerophosphate (15-methyl-hexadecanoyl, iso-C17) | cytosol | - | 525361.3.peg.846 | -
G3PATI17: isoheptadecanoyl-glycerol-3-phosphate O-acyltransferase | Glycerol 3-phosphate + fa11coa, Iso-C17:0 CoA Isoheptadecanoyl-CoA -> 1-isoheptadecanoyl-sn-glycerol 3-phosphate (15-methyl-hexadecanoyl, iso-C17) + CoA | cytosol | - | 525361.3.peg.369 and 525361.3.peg.599 | -
ACOAAGPATI16: isohexadecanoyl-1-acylglycerol-3-phosphate O-acyltransferase | 1-isohexadecanoyl-sn-glycerol 3-phosphate (14-methyl-pentadecanoyl, iso-C16) + fa6coa,Iso-C16:0 CoA Isohexadecanoyl-CoA -> CoA + H+ + 1,2-diisohexadecanoyl-sn-glycerol 3-phosphate (14-methyl-pentadecanoyl, iso-C16) | cytosol | - | 525361.3.peg.572 | -
DASYNI16: isohexadecanoyl-phosphatidate cytidylyltransferase | CTP + H+ + 1,2-diisohexadecanoyl-sn-glycerol 3-phosphate (14-methyl-pentadecanoyl, iso-C16) -> CDP-1,2-diisohexadecanoylglycerol (14-methyl-pentadecanoyl, iso-C16) + Diphosphate | cytosol | - | 525361.3.peg.564 | -
PGSAI16: isohexadecanoyl-CDPdiacylglycerolsn-glycerol-3-phosphate 3-phosphatidyltransferase | CDP-1,2-diisohexadecanoylglycerol (14-methyl-pentadecanoyl, iso-C16) + Glycerol 3-phosphate -> CMP + H+ + Phosphatidylglycerophosphate (14-methylpentadecanoyl, iso-C16) | cytosol | - | 525361.3.peg.846 | -
G3PATI16: isohexadecanoyl-glycerol-3-phosphate O-acyltransferase | Glycerol 3-phosphate + H+ + fa6coa,Iso-C16:0 CoA Isohexadecanoyl-CoA -> 1-isohexadecanoyl-sn-glycerol 3-phosphate (14-methyl-pentadecanoyl, iso-C16) + CoA | cytosol | - | 525361.3.peg.369 and 525361.3.peg.599 | -
ACOAAGPATAI15: anteisopentadecanoyl-1-acylglycerol-3-phosphate O-acyltransferase | 1-anteisopentadecanoyl-sn-glycerol 3-phosphate (12-methyl-tetradecanoyl, anteiso-C15) + fa4coa,Anteiso-C15:0 CoA Anteisopentadecanoyl-CoA -> CoA + H+ + 1,2-dianteisopentadecanoyl-sn-glycerol 3-phosphate (12-methyl-tetradecanoyl, anteiso-C15) | cytosol | - | 525361.3.peg.572 | -
DASYNAI15: anteisopentadecanoyl-phosphatidate cytidylyltransferase | CTP + H+ + 1,2-dianteisopentadecanoyl-sn-glycerol 3-phosphate (12-methyl-tetradecanoyl, anteiso-C15) -> CDP-1,2-dianteisopentadecanoylglycerol (12-methyl-tetradecanoyl, anteiso-C15) + Diphosphate | cytosol | - | 525361.3.peg.564 | -
PGSAAI15: anteisopentadecanoyl-CDPdiacylglycerolsn-glycerol-3-phosphate 3-phosphatidyltransferase | CDP-1,2-dianteisopentadecanoylglycerol (12-methyl-tetradecanoyl, anteiso-C15) + Glycerol 3-phosphate -> CMP + H+ + Phosphatidylglycerophosphate (12-methyl-tetradecanoyl, anteiso-C15) | cytosol | - | 525361.3.peg.846 | -
G3PATAI15: anteisopentadecanoyl-glycerol-3-phosphate O-acyltransferase | fa4coa,Anteiso-C15:0 CoA Anteisopentadecanoyl-CoA + Glycerol 3-phosphate + H+ -> 1-anteisopentadecanoyl-sn-glycerol 3-phosphate (12-methyl-tetradecanoyl, anteiso-C15) + CoA | cytosol | - | 525361.3.peg.369 and 525361.3.peg.599 | -
ACOAAGPATAI17: anteisoheptadecanoyl-1-acylglycerol-3-phosphate O-acyltransferase | 1-anteisoheptadecanoyl-sn-glycerol 3-phosphate (14-methyl-hexadecanoyl, anteiso-C17) + fa12coa,Anteiso-C17:0 CoA Anteisoheptadecanoyl-CoA -> CoA + 1,2-dianteisoheptadecanoyl-sn-glycerol 3-phosphate (14-methyl-hexadecanoyl, anteiso-C17) | cytosol | - | 525361.3.peg.572 | -
DASYNAI17: anteisoheptadecanoyl-phosphatidate cytidylyltransferase | CTP + H+ + 1,2-dianteisoheptadecanoyl-sn-glycerol 3-phosphate (14-methyl-hexadecanoyl, anteiso-C17) -> CDP-1,2-dianteisoheptadecanoylglycerol (14-methyl-hexadecanoyl, anteiso-C17) + Diphosphate | cytosol | - | 525361.3.peg.564 | -
PGSAAI17: anteisoheptadecanoyl-CDPdiacylglycerolsn-glycerol-3-phosphate 3-phosphatidyltransferase | CDP-1,2-dianteisoheptadecanoylglycerol (14-methyl-hexadecanoyl, anteiso-C17) + Glycerol 3-phosphate -> CMP + H+ + Phosphatidylglycerophosphate (14-methyl-hexadecanoyl, anteiso-C17) | cytosol | - | 525361.3.peg.846 | -
G3PATAI17: anteisoheptadecanoyl-glycerol-3-phosphate O-acyltransferase | fa12coa,Anteiso-C17:0 CoA Anteisoheptadecanoyl-CoA + Glycerol 3-phosphate -> 1-anteisoheptadecanoyl-sn-glycerol 3-phosphate (14-methyl-hexadecanoyl, anteiso-C17) + CoA | cytosol | - | 525361.3.peg.369 and 525361.3.peg.599 | -
APAT: apolipoprotein N acyl transferase | Acetyl-CoA + H2O + 2,3,4,5-Tetrahydrodipicolinate <-> N Acetyl L 2 amino 6 oxopimelate + CoA | cytosol | - | 525361.3.peg.1562 | -
CLPNS140: myristoyl-cardiolipin synthase | 2 Phosphatidylglycerol (ditetradecanoyl, n-C14:0) <-> cardiolipin (tetratetradecanoyl, n-C14:0) + Glycerol | cytosol | - | 525361.3.peg.219 or 525361.3.peg.419 | -
CLPNS160: palmitoyl-cardiolipin synthase | 2 Phosphatidylglycerol (dihexadecanoyl, n-C16:0) <-> cardiolipin (tetrahexadecanoyl, n-C16:0) + Glycerol | cytosol | - | 525361.3.peg.219 or 525361.3.peg.419 | -
CLPNS180: stearoyl-cardiolipin synthase | 2 Phosphatidylglycerol (dioctadecanoyl, n-C18:0) <-> cardiolipin (tetraoctadecanoyl, n-C18:0) + Glycerol | cytosol | - | 525361.3.peg.219 or 525361.3.peg.419 | -
CLPNSAI15: anteisopentadecanoyl-cardiolipin synthase | 2 Phosphatidylglycerol (12-methyl-tetradecanoyl, anteiso-C15) <-> cardiolipin (12-methyl-tetradecanoyl, anteiso-C15) + Glycerol | cytosol | - | 525361.3.peg.219 or 525361.3.peg.419 | -
CLPNSAI17: anteisoheptadecanoyl-cardiolipin synthase | 2 Phosphatidylglycerol (14-methyl-hexadecanoyl, anteiso-C17) <-> cardiolipin (14-methyl-hexadecanoyl, anteiso-C17) + Glycerol | cytosol | - | 525361.3.peg.219 or 525361.3.peg.419 | -
CLPNSI14: isotetradecanoyl-cardiolipin synthase | 2 Phosphatidylglycerol (12-methyltridecanoyl, iso-C14) <-> cardiolipin (12-methyl-tridecanoyl, iso-C14) + Glycerol | cytosol | - | 525361.3.peg.219 or 525361.3.peg.419 | -
CLPNSI15: isopentadecanoyl-cardiolipin synthase | 2 Phosphatidylglycerol (13-methyltetradecanoyl, iso-C15) <-> cardiolipin (13-methyl-tetradecanoyl, iso-C15) + Glycerol | cytosol | - | 525361.3.peg.219 or 525361.3.peg.419 | -
CLPNSI16: isohexadecanoyl-cardiolipin synthase | 2 Phosphatidylglycerol (14-methylpentadecanoyl, iso-C16) <-> cardiolipin (14-methyl-pentadecanoyl, iso-C16) + Glycerol | cytosol | - | 525361.3.peg.219 or 525361.3.peg.419 | -
CLPNSI17: isoheptadecanoyl-cardiolipin synthase | 2 Phosphatidylglycerol (15-methyl-hexadecanoyl, iso-C17) <-> cardiolipin (15-methyl-hexadecanoyl, iso-C17) + Glycerol | cytosol | - | 525361.3.peg.219 or 525361.3.peg.419 | -
GLYCDx: Glycerol dehydrogenase | Glycerol + NAD+ -> glycerone + H+ + NADH | cytosol | 1.1.1.6 | 525361.3.peg.1679 | -
GLYK: Glycerol Kinase | ATP + Glycerol -> ADP + Glycerol 3-phosphate + H+ | cytosol | 2.7.1.30 | 525361.3.peg.1198 or 525361.3.peg.2162 | -
G3PAT120: glycerol-3-phosphate acyltransferase (C12:0) | Dodecanoyl-ACP (n-C12:0ACP) + Glycerol 3-phosphate -> 1-acyl-sn-glycerol 3-phosphate(2-) + acyl carrier protein | cytosol | 2.3.1.15 | 525361.3.peg.369 and 525361.3.peg.599 | -
AGPAT120: 1-tetradecanoyl-sn-glycerol 3-phosphate O-acyltransferase (n-C12:0) | 1-acyl-sn-glycerol 3-phosphate(2-) + Dodecanoyl-ACP (n-C12:0ACP) -> acyl carrier protein + 1,2-didodecanoyl-sn-glycerol 3-phosphate | cytosol | 2.3.1.51 | 525361.3.peg.572 | -
DASYN120: CDP-diacylglycerol synthetase (n-C12:0) | CTP + H+ + 1,2-didodecanoyl-sn-glycerol 3-phosphate -> CDP-1,2-didodecanoylglycerol + Diphosphate | cytosol | 2.7.7.41 | 525361.3.peg.564 | -
PGSA120: Phosphatidylglycerol synthase (n-C12:0) | CDP-1,2-didodecanoylglycerol + Glycerol 3-phosphate -> CMP + H+ + Phosphatidylglycerophosphate (didodecanoyl, n-C12:0) | cytosol | 2.7.8.5 | 525361.3.peg.846 | -
G3PAT140: glycerol-3-phosphate acyltransferase (C14:0) | Glycerol 3-phosphate + Myristoyl-ACP (n-C14:0ACP) -> 1-tetradecanoyl-sn-glycerol 3-phosphate + acyl carrier protein | cytosol | 2.3.1.15 | 525361.3.peg.369 and 525361.3.peg.599 | -
AGPAT140: 1-tetradecanoyl-sn-glycerol 3-phosphate O-acyltransferase (n-C14:0) | 1-tetradecanoyl-sn-glycerol 3-phosphate + Myristoyl-ACP (n-C14:0ACP) -> acyl carrier protein + 1,2-ditetradecanoyl-sn-glycerol 3-phosphate | cytosol | 2.3.1.51 | 525361.3.peg.572 | -
G3PAT141: glycerol-3-phosphate acyltransferase (C14:1) | Glycerol 3-phosphate + cis-tetradec-7-enoyl-[acyl-carrier protein] (n-C14:1) -> 1-tetradec-7-enoyl-sn-glycerol 3-phosphate + acyl carrier protein | cytosol | 2.3.1.15 | 525361.3.peg.369 and 525361.3.peg.599 | -
AGPAT141: 1-tetradec-7-enoyl-sn-glycerol 3-phosphate O-acyltransferase (n-C14:1) | 1-tetradec-7-enoyl-sn-glycerol 3-phosphate + cis-tetradec-7-enoyl-[acyl-carrier protein] (n-C14:1) -> acyl carrier protein + 1,2-ditetradec-7-enoyl-sn-glycerol 3-phosphate | cytosol | 2.3.1.51 | 525361.3.peg.572 | -
DASYN141: CDP-diacylglycerol synthetase (n-C14:1) | CTP + H+ + 1,2-ditetradec-7-enoyl-sn-glycerol 3-phosphate -> CDP-1,2-ditetradec-7-enoylglycerol + Diphosphate | cytosol | 2.7.7.41 | 525361.3.peg.564 | -
PGSA141: Phosphatidylglycerol synthase (n-C14:1) | CDP-1,2-ditetradec-7-enoylglycerol + Glycerol 3-phosphate -> CMP + H+ + Phosphatidylglycerophosphate (ditetradec-7-enoyl, n-C14:1) | cytosol | - | 525361.3.peg.846 | -
G3PAT160: glycerol-3-phosphate acyltransferase (C16:0) | Glycerol 3-phosphate + Palmitoyl-ACP (n-C16:0ACP) -> 1-hexadecanoyl-sn-glycerol 3-phosphate + acyl carrier protein | cytosol | 2.3.1.15 | 525361.3.peg.369 and 525361.3.peg.599 | -
AGPAT160: 1-hexadecanoyl-sn-glycerol 3-phosphate O-acyltransferase (n-C16:0) | 1-hexadecanoyl-sn-glycerol 3-phosphate + Palmitoyl-ACP (n-C16:0ACP) -> acyl carrier protein + 1,2-dihexadecanoyl-sn-glycerol 3-phosphate | cytosol | 2.3.1.51 | 525361.3.peg.572 | -
G3PAT161: glycerol-3-phosphate acyltransferase (C16:1) | Glycerol 3-phosphate + cis-hexadec-9-enoyl-[acyl-carrier protein] (n-C16:1) -> 1-hexadec-9-enoyl-sn-glycerol 3-phosphate + acyl carrier protein | cytosol | 2.3.1.15 | 525361.3.peg.369 and 525361.3.peg.599 | -
AGPAT161: 1-hexadec-7-enoyl-sn-glycerol 3-phosphate O-acyltransferase (n-C16:1) | 1-hexadec-9-enoyl-sn-glycerol 3-phosphate + cis-hexadec-9-enoyl-[acyl-carrier protein] (n-C16:1) -> acyl carrier protein + 1,2-dihexadec-9-enoyl-sn-glycerol 3-phosphate | cytosol | 2.3.1.51 | 525361.3.peg.572 | -
DASYN161: CDP-diacylglycerol synthetase (n-C16:1) | CTP + H+ + 1,2-dihexadec-9-enoyl-sn-glycerol 3-phosphate -> CDP-1,2-dihexadec-9-enoylglycerol + Diphosphate | cytosol | 2.7.7.41 | 525361.3.peg.564 | -
PGSA161: Phosphatidylglycerol synthase (n-C16:1) | CDP-1,2-dihexadec-9-enoylglycerol + Glycerol 3-phosphate -> CMP + H+ + Phosphatidylglycerophosphate (dihexadec-9-enoyl, n-C16:1) | cytosol | 2.7.8.5 | 525361.3.peg.846 | -
G3PAT180: glycerol-3-phosphate acyltransferase (C18:0) | Glycerol 3-phosphate + Octadecanoyl-ACP (n-C18:0ACP) -> 1-octadecanoyl-sn-glycerol 3-phosphate + acyl carrier protein | cytosol | 2.3.1.15 | 525361.3.peg.369 and 525361.3.peg.599 | -
AGPAT180: 1-octadecanoyl-sn-glycerol 3-phosphate O-acyltransferase (n-C18:0) | 1-octadecanoyl-sn-glycerol 3-phosphate + Octadecanoyl-ACP (n-C18:0ACP) -> acyl carrier protein + 1,2-dioctadecanoyl-sn-glycerol 3-phosphate | cytosol | 2.3.1.51 | 525361.3.peg.572 | -
G3PAT181: glycerol-3-phosphate acyltransferase (C18:1) | Glycerol 3-phosphate + cis-octadec-11-enoyl-[acyl-carrier protein] (n-C18:1) -> 1-octadec-11-enoyl-sn-glycerol 3-phosphate + acyl carrier protein | cytosol | 2.3.1.15 | 525361.3.peg.369 and 525361.3.peg.599 | -
AGPAT181: 1-octadec-7-enoyl-sn-glycerol 3-phosphate O-acyltransferase (n-C18:1) | 1-octadec-11-enoyl-sn-glycerol 3-phosphate + cis-octadec-11-enoyl-[acyl-carrier protein] (n-C18:1) -> acyl carrier protein + 1,2-dioctadec-11-enoyl-sn-glycerol 3-phosphate | cytosol | 2.3.1.51 | 525361.3.peg.572 | -
DASYN181: CDP-diacylglycerol synthetase (n-C18:1) | CTP + H+ + 1,2-dioctadec-11-enoyl-sn-glycerol 3-phosphate -> CDP-1,2-dioctadec-11-enoylglycerol + Diphosphate | cytosol | 2.7.7.41 | 525361.3.peg.564 | -
PGSA181: Phosphatidylglycerol synthase (n-C18:1) | CDP-1,2-dioctadec-11-enoylglycerol + Glycerol 3-phosphate -> CMP + H+ + Phosphatidylglycerophosphate (dioctadec-11-enoyl, n-C18:1) | cytosol | 2.7.8.5 | 525361.3.peg.846 | -
G3PD1: Glycerol-3-Phosphate Dehydrogenase (NAD) | Glycerol 3-phosphate + NAD+ <-> Dihydroxyacetone phosphate + H+ + NADH | cytosol | 1.1.1.8, 1.1.1.94 | 525361.3.peg.873 | -
G3PD2: glycerol-3-phosphate dehydrogenase (NADP) | Glycerol 3-phosphate + NADP+ <-> Dihydroxyacetone phosphate + H+ + NADPH | cytosol | 1.1.1.94 | 525361.3.peg.873 | -
G3PD8: glycerol 3 phosphate dehydrogenase FAD | FAD + Glycerol 3-phosphate <-> Dihydroxyacetone phosphate + FADH2 | cytosol | - | 525361.3.peg.2161 | -
G3PD5: glycerol-3-phosphate dehydrogenase (ubiquinone-8) | Glycerol 3-phosphate + Ubiquinone-8 -> Dihydroxyacetone phosphate + Ubiquinol-8 | cytosol | - | 525361.3.peg.2161 | -
G3PD6: glycerol-3-phosphate dehydrogenase (menaquinone-8) | Glycerol 3-phosphate + Menaquinone 8 -> Dihydroxyacetone phosphate + Menaquinol 8 | cytosol | - | 525361.3.peg.2161 | -
G3PD7: glycerol-3-phosphate dehydrogenase (demethylmenaquinone-8) | 2-Demethylmenaquinone 8 + Glycerol 3-phosphate -> 2-Demethylmenaquinol 8 + Dihydroxyacetone phosphate | cytosol | 1.1.99.5 | 525361.3.peg.2161 | -
DAGK120: diacylglycerol kinase (n-C12:0) | 1,2-Diacyl-sn-glycerol (didodecanoyl, n-C12:0) + ATP -> ADP + H+ + 1,2-didodecanoyl-sn-glycerol 3-phosphate | cytosol | - | 525361.3.peg.499 | -
DAGK140: diacylglycerol kinase (n-C14:0) | 1,2-Diacyl-sn-glycerol (ditetradecanoyl, n-C14:0) + ATP -> ADP + H+ + 1,2-ditetradecanoyl-sn-glycerol 3-phosphate | cytosol | - | 525361.3.peg.499 | -
DAGK141: diacylglycerol kinase (n-C14:1) | 1,2-Diacyl-sn-glycerol (ditetradec-7-enoyl, n-C14:1) + ATP -> ADP + H+ + 1,2-ditetradec-7-enoyl-sn-glycerol 3-phosphate | cytosol | - | 525361.3.peg.499 | -
DAGK160: diacylglycerol kinase (n-C16:0) | 1,2-Diacyl-sn-glycerol (dihexadecanoyl, n-C16:0) + ATP -> ADP + H+ + 1,2-dihexadecanoyl-sn-glycerol 3-phosphate | cytosol | 2.7.1.107 | 525361.3.peg.499 | -
DAGK161: diacylglycerol kinase (n-C16:1) | 1,2-Diacyl-sn-glycerol (dihexadec-9-enoyl, n-C16:1) + ATP -> ADP + H+ + 1,2-dihexadec-9-enoyl-sn-glycerol 3-phosphate | cytosol | - | 525361.3.peg.499 | -
DAGK180: diacylglycerol kinase (n-C18:0) | 1,2-Diacyl-sn-glycerol (dioctadecanoyl, n-C18:0) + ATP -> ADP + H+ + 1,2-dioctadecanoyl-sn-glycerol 3-phosphate | cytosol | - | 525361.3.peg.499 | -
DAGK181: diacylglycerol kinase (n-C18:1) | 1,2-Diacyl-sn-glycerol (dioctadec-11-enoyl, n-C18:1) + ATP -> ADP + H+ + 1,2-dioctadec-11-enoyl-sn-glycerol 3-phosphate | cytosol | - | 525361.3.peg.499 | -
GPDDA1: Glycerophosphodiester Phosphodiesterase (Glycerophosphocholine) | sn-Glycero-3-phosphocholine + H2O -> Choline + Glycerol 3-phosphate + H+ | cytosol | 3.1.4.2, 3.1.4.46 | 525361.3.peg.1095 or 525361.3.peg.1909 or 525361.3.peg.735 | -
GPDDA2: Glycerophosphodiester phosphodiesterase (Glycerophosphoethanolamine) | sn-Glycero-3-phosphoethanolamine + H2O -> Ethanolamine + Glycerol 3-phosphate + H+ | cytosol | 3.1.4.2, 3.1.4.46 | 525361.3.peg.1095 or 525361.3.peg.1909 or 525361.3.peg.735 | -
GPDDA4: Glycerophosphodiester phosphodiesterase (Glycerophosphoglycerol) | Glycerophosphoglycerol + H2O -> Glycerol 3-phosphate + Glycerol + H+ | cytosol | 3.1.4.46 | 525361.3.peg.1095 or 525361.3.peg.1909 or 525361.3.peg.735 | -
IAHDGK: anteisoheptadecanoyl-Diacylglycerol kinase | 1,2-Dianteisoheptadecanoyl-sn-glycerol + ATP -> ADP + H+ + 1,2-dianteisoheptadecanoyl-sn-glycerol 3-phosphate (14-methyl-hexadecanoyl, anteiso-C17) | cytosol | - | 525361.3.peg.499 | -
IAPDGK: anteisopentadecanoyl-Diacylglycerol kinase | 1,2-Dianteisopentadecanoyl-sn-glycerol + ATP -> ADP + H+ + 1,2-dianteisopentadecanoyl-sn-glycerol 3-phosphate (12-methyl-tetradecanoyl, anteiso-C15) | cytosol | - | 525361.3.peg.499 | -
IHDGK: isoheptadecanoyl-Diacylglycerol kinase | 1,2-Diisoheptadecanoyl-sn-glycerol + ATP -> ADP + H+ + 1,2-diisoheptadecanoyl-sn-glycerol 3-phosphate (15-methyl-hexadecanoyl, iso-C17) | cytosol | - | 525361.3.peg.499 | -
IHXDGK: isohexadecanoyl-Diacylglycerol kinase | 1,2-Diisohexadecanoyl-sn-glycerol + ATP -> ADP + H+ + 1,2-diisohexadecanoyl-sn-glycerol 3-phosphate (14-methyl-pentadecanoyl, iso-C16) | cytosol | - | 525361.3.peg.499 | -
IPDGK: isopentadecanoyl-Diacylglycerol kinase | 1,2-Diisopentadecanoyl-sn-glycerol + ATP -> ADP + H+ + 1,2-diisopentadecanoyl-sn-glycerol 3-phosphate (13-methyl-tetradecanoyl, iso-C15) | cytosol | - | 525361.3.peg.499 | -
ITDGK: isotetradecanoyl-Diacylglycerol kinase | 1,2-Diisotetradecanoyl-sn-glycerol + ATP -> ADP + H+ + 1,2-diisotetradecanoyl-sn-glycerol 3-phosphate (12-methyl-tridecanoyl, iso-C14) | cytosol | - | 525361.3.peg.499 | -

Genes: 525361.3.peg.2336, 525361.3.peg.572, 525361.3.peg.1562, 525361.3.peg.219, 525361.3.peg.419, 525361.3.peg.499, 525361.3.peg.564, 525361.3.peg.369, 525361.3.peg.599, 525361.3.peg.873, 525361.3.peg.2161, 525361.3.peg.1679, 525361.3.peg.1198, 525361.3.peg.2162, 525361.3.peg.1095, 525361.3.peg.1909, 525361.3.peg.735, 525361.3.peg.846